Gut microbiome atlas model msp_0179: Lipopolysaccharide biosynthesis
Organism: Coprococcus eutactus 1 (metagenomic species pangenome msp_0179)
12 reactions.
The model file names no subsystems; reactions are grouped by the subsystem or pathway that their identifiers have in BiGG, VMH, KEGG or MetaCyc, so a group may be only a fragment of its pathway.

1. sedoheptulose 7-phosphate isomerase, EC 5.-.-.-
   Sedoheptulose7-phosphate <-> D-Glycero-D-manno-heptose7-phosphate  (cytosol)

2. D-glycero-D-manno-heptose 7-phosphate kinase, EC 2.7.-.-, 2.7.1.-
   ATP + D-Glycero-D-manno-heptose7-phosphate -> ADP + D-Glycero-D-manno-heptose1-7-bisphosphate  (cytosol)

3. D-glycero-D-manno-heptose 1,7-bisphosphate phosphatase, EC 3.1.-.-
   H2O + D-Glycero-D-manno-heptose1-7-bisphosphate -> Phosphate + H+ + D-Glycero-D-manno-heptose1-phosphate  (cytosol)

4. UDP-3-O-(3-hydroxymyristoyl)glucosamine acyltransferase, EC 2.3.1.-
   UDP-3-O-(beta-hydroxymyristoyl)-D-glucosamine + HMA -> H+ + UDP-2,3-bis(3-hydroxytetradecanoyl)glucosamine + ACP  (cytosol)

5. UDP-2,3-bis(3-hydroxytetradecanoyl)glucosamine diphosphatase, EC 3.6.1.-
   H2O + UDP-2,3-bis(3-hydroxytetradecanoyl)glucosamine -> UMP + Lipid X  (cytosol)

6. UDP-2,3-bis(3-hydroxytetradecanoyl)-beta-D-glucosamine:2,3-bis-(3-, EC 2.4.1.182
   UDP-2,3-bis(3-hydroxytetradecanoyl)glucosamine + Lipid X <-> UDP + Lipid A disaccharide  (cytosol)

7. ATP:2,3,2',3'-tetrakis(3-hydroxytetradecanoyl)-D-glucosaminyl-beta-, EC 2.7.1.130
   ATP + Lipid A disaccharide -> ADP + Lipid IV(A)  (cytosol)

8. 3-deoxy-D-manno-octulosonic acid transferase, EC 2.-.-.-
   CMP-KDO + Lipid IV(A) <-> CMP + KDO-lipid IV(A)  (cytosol)

9. 3-deoxy-D-manno-octulosonic acid transferase, EC 2.-.-.-
   CMP-KDO + KDO-lipid IV(A) <-> CMP + kdo2-lipid iva  (cytosol)

10. Endotoxin Synthesis (lauroyl transferase), EC 2.3.1.-
   kdo2-lipid iva + Dodecanoyl-ACP -> Lauroyl-KDO2-lipid IV(A) + ACP  (cytosol)

11. Endotoxin Synthesis (myristoyl transferase), EC 2.3.1.-
   Lauroyl-KDO2-lipid IV(A) + Myristoyl-ACP -> kdo2-lipid a + ACP  (cytosol)

12. (R)-3-Hydroxytetradecanoly-[acyl-carrier-protein]:UDP-N-acetyl-, EC 2.3.1.129
   UDP-N-acetylglucosamine + HMA -> UDP-3-O-(beta-hydroxymyristoyl)-N-acetylglucosamine + ACP  (cytosol)